One subsystem of AGORA2 Enterococcus faecalis B2488, a genome-scale metabolic model of Enterococcus faecalis B2488, version 2.01: 11 reactions and 16 genes.

- S-Adenosyl-L-homocysteine + H2O <-> Adenine + S-Ribosyl-L-homocysteine in the cytosol. S-adenosylhomocysteine nucleosidase reversible (EC 3.2.2.9), encoded by S9W_RS16780 and S9W_RS16780.
- S-Ribosyl-L-homocysteine -> 4,5-dihydroxy-2,3-pentanedione + L-homocysteine in the cytosol. S-ribosylhomocysteine cleavage enzyme (EC 4.4.1.21), encoded by S9W_RS09980.
- L-homocysteine + L-serine -> L-cystathionine + H2O in the cytosol. Cystathionine Beta-Synthase (EC 4.2.1.22), encoded by 1157357.3.1520_5.peg or 1157357.3.278_8.peg.
- L-cystathionine + H2O -> 2-Oxobutanoate + L-cysteine + Ammonium in the cytosol. Cystathionine G-Lyase (EC 4.4.1.1), encoded by S9W_RS05640.
- L-cysteine + H2O -> Hydrogen sulfide + Ammonium + Pyruvate in the cytosol. Cysteine Desulfhydrase (EC 4.4.1.1), encoded by S9W_RS05640 or (S9W_RS20310 or S9W_RS19355).
- O-Acetyl-L-serine + Hydrogen sulfide -> Acetate + L-cysteine + H+ in the cytosol. cysteine synthase (EC 2.5.1.47), encoded by 1157357.3.1520_5.peg or 1157357.3.278_8.peg.
- O-Acetyl-L-serine + Reduced thioredoxin + thiosulfate(2-) <-> Acetate + L-cysteine + H+ + Sulfite + Oxidized thioredoxin in the cytosol. cysteine synthase (Thiosulfate) (EC 2.5.1.47), encoded by S9W_RS11930.
- L-Methionine Sulfoxide + Reduced thioredoxin <-> H2O + L-methionine + Oxidized thioredoxin in the cytosol. L-methionine-S-oxide reductase, reversible (EC 1.8.4.13, 1.8.4.14), encoded by S9W_RS12385.
- ATP + H2O + L-methionine -> S-Adenosyl-L-methionine + phosphate + Diphosphate in the cytosol. Methionine Adenosyltransferase (EC 2.5.1.6), encoded by S9W_RS07990.
- Acetyl-CoA + L-serine -> O-Acetyl-L-serine + CoA in the cytosol. Serine acetyltransferase (EC 2.3.1.30), encoded by 1157357.3.1087_3.peg or 1157357.3.86_1.peg.
- L-serine -> Ammonium + Pyruvate in the cytosol. L-Serine Ammonia-Lyase Ec:4.3.1.17, encoded by (S9W_RS16900 or S9W_RS04750) and (S9W_RS16895 or S9W_RS04745).

Subsystem: Methionine and cysteine metabolism